One subsystem of draft (petemeng/metagenomics-best-practices), a genome-scale metabolic model of an organism or community that the file does not name: 10 reactions and 7 genes.
The model file names no subsystems; reactions are grouped by the subsystem or pathway that their identifiers have in BiGG, VMH, KEGG or MetaCyc, so a group may be only a fragment of its pathway.

- GTP + 3 H2O => 2 5 Diamino 6 hydroxy 4 5 phosphoribosylamino pyrimidine + Formate + 2 H+ + Diphosphate in the cytosol. GTP cyclohydrolase II, encoded by SGB_016__k141_53805_83.
- 4-(1-D-Ribitylamino)-5-aminouracil + 3,4-dihydroxy-2-butanone 4-phosphate => 6,7-Dimethyl-8-(1-D-ribityl)lumazine + 2 H2O + Phosphate in the cytosol. Riboflavin synthase, encoded by SGB_016__k141_53805_82.
- Fe2+ + Staphyloferrin A <=> Iron bound extracellular staphyloferrin A in the extracellular space. Staphyloferrin A Mediated Iron Acquisition, encoded by SGB_016__k141_25469_24.
- Fe2+ + Staphyloferrin B <=> Iron bound extracellular staphyloferrin B in the extracellular space. Staphyloferrin B Mediated Iron Acquisition, encoded by SGB_016__k141_25469_24.
- Hydrogen peroxide + Reduced thioredoxin => 2 H2O + Oxidized thioredoxin in the cytosol. Hydrogen peroxide reductase (thioredoxin) (EC 1.11.1.15, 1.11.1.16), encoded by SGB_016__k141_25469_28 or SGB_016__k141_42489_42.
- GcvH N6-(lipoyl)lysine + Glycine + H+ => CO2 + S-Aminomethyldihydrolipoylprotein (gcvH) in the cytosol. Glycine-cleavage complex, encoded by SGB_016__k141_25469_27.
- S-Aminomethyldihydrolipoylprotein (gcvH) + 5,6,7,8-Tetrahydrofolate => Dihydrolipolprotein (gcvH) + 5,10-Methylenetetrahydrofolate + Ammonium in the cytosol. Glycine cleavage complex, encoded by SGB_016__k141_25469_27.
- Dihydrolipolprotein (gcvH) + Nicotinamide adenine dinucleotide <=> GcvH N6-(lipoyl)lysine + H+ + Nicotinamide adenine dinucleotide - reduced in the cytosol. Glycine-cleavage complex, encoded by SGB_016__k141_25469_27.
- N-Lipoyl gcvh-L protein + Nicotinamide adenine dinucleotide => N-Lipoyl ADP-ribose gcvh-L protein + Nicotinamide in the cytosol. GcvH-L complex ADP ribosylation, no gene assigned.
- N-Lipoyl ADP-ribose gcvh-L protein + H2O => ADPribose + N-Lipoyl gcvh-L protein + H+ in the cytosol. GcvH-L complex reverse ADP ribosylation, encoded by SGB_016__k141_23333_37.

Subsystem: Cofactor and Prosthetic Group Metabolism